Cysteine and methionine metabolism in Streptococcus pyogenes MGAS1882
Subsystem of 1010840.4 (emmamglass/PATHGENN), a genome-scale metabolic model of Streptococcus pyogenes MGAS1882. It holds 17 reactions and 20 genes.
The model file names no subsystems; reactions are grouped by the subsystem or pathway that their identifiers have in BiGG, VMH, KEGG or MetaCyc, so a group may be only a fragment of its pathway.
The model names genes by KEGG entries, such as fia:NA23_01565. These are probably homologs, not this organism's own genes.

1. L-Cystine L-Cysteine-Lyase (Deaminating) (rxn01735_c), EC 4.4.1.1, 4.4.1.8
   L-Cystine + H2O <-> Thiocysteine + NH3 + Pyruvate  (cytosol)
   Genes: fia:NA23_01565 or spm:spyM18_0170

2. 3-Mercaptopyruvate:cyanide sulfurtransferase (rxn02229_c), EC 2.8.1.2
   Mercaptopyruvate + Sulfite <-> Pyruvate + H2S2O3  (cytosol)
   Genes: frx:F7310_00590

3. Beta-cystathionase (rxn30634_c), EC 4.4.1.8
   (2R)-2-azaniumyl-4-{[(2R)-2-azaniumyl-2-carboxylatoethyl]sulfanyl}butanoate + H2O -> Homocysteine + NH3 + Pyruvate  (cytosol)
   Genes: fia:NA23_01565 or spm:spyM18_0170

4. 5-Methyltetrahydrofolate:L-homocysteine S-methyltransferase (rxn35345_c), EC 2.1.1.13
   5-Methyltetrahydrofolate + Homocysteine <-> L-Methionine + Tetrahydrofolate  (cytosol)
   Genes: daa:AKL17_2636

5. Methionine Adenosyltransferase (rxn28979_c), EC 2.5.1.6
   L-Methionine + H2O + ATP -> S-Adenosyl-L-methionine + Phosphate + PPi + H+  (cytosol)
   Genes: spy:SPy_0538 or spm:spyM18_1372

6. DNA (cytosine-5-)-methyltransferase (rxn35283_c), EC 2.1.1.37
   DNA cytosine + S-Adenosyl-L-methionine <-> DNA 5-methylcytosine + S-Adenosyl-homocysteine + H+  (cytosol)
   Genes: ank:AnaeK_3948 or stg:MGAS15252_1173 or rch:RUM_11950

7. S-Adenosyl-L-homocysteine homocysteinylribohydrolase (rxn00143_c), EC 3.2.2.9
   H2O + S-Adenosyl-homocysteine <-> S-Ribosylhomocysteine + Adenine  (cytosol)
   Genes: stg:MGAS15252_0398

8. 5'-methylthioadenosine nucleosidase (rxn30734_c), EC 3.2.2.16, 3.2.2.9
   5-Methylthioadenosine + H2O <-> 5-Methylthio-D-ribose + Adenine  (cytosol)
   Genes: stg:MGAS15252_0398

9. S-(5-deoxy-D-ribos-5-yl)-L-homocysteine homocysteine-lyase[(4S)-4,5-dihydroxypentan-2,3-dione-forming] (rxn14169_c), EC 4.4.1.21
   S-Ribosylhomocysteine -> N-(3-Oxododecanoyl)homoserine lactone + Homocysteine  (cytosol)
   Genes: stg:MGAS15252_1245

10. L-methionine:oxidized-thioredoxin S-oxidoreductase (rxn06077_c), EC 1.8.4.13, 1.8.4.14
   H2O + L-Methionine + trdox <-> L-Methionine S-oxide + trdrd  (cytosol)
   Genes: spf:SpyM50747

11. 2-keto-4-methylthiobutyrate transamination (rxn32249_c), EC 2.6.1.5, 2.6.1.57
   4-methylthio 2-oxobutyrate + L-Glutamate <-> 2-Oxoglutarate + L-Methionine  (cytosol)
   Genes: mdv:C5Q96_00430

12. L-Serine hydro-lyase (deaminating) (rxn00426_c), EC 4.3.1.17
   L-Serine <-> Dehydroalanine + H2O  (cytosol)
   Genes: spm:spyM18_2224 or sph:MGAS10270_Spy1961

13. Serine Acetyltransferase (rxn27109_c), EC 2.3.1.30
   Acetyl-CoA + L-Serine <-> CoA + O-Acetyl-L-serine  (cytosol)
   Genes: spm:spyM18_2012 or mpl:Mpal_1220

14. Cysteine Synthase (rxn32343_c), EC 2.5.1.47, 2.5.1.65
   H2S + O-Acetyl-L-serine -> Acetate + L-Cysteine  (cytosol)
   Genes: spf:SpyM50462

15. L-Cysteine Hydrogen-Sulfide-Lyase (Deaminating; Pyruvate-Forming) (rxn33352_c), EC 4.1.99.1, 4.4.1.1, 4.4.1.28
   L-Cysteine + H2O -> H2S + NH3 + Pyruvate + H+  (cytosol)
   Genes: fia:NA23_01565 or spm:spyM18_0170

16. O-Acetyl-L-Homoserine:Hydrogen Sulfide S-(3-Amino-3-Carboxypropyl)Transferase (rxn35281_c), EC 2.5.1.49, 4.2.99.10
   O-Acetyl-L-homoserine + H2S -> Acetate + Homocysteine  (cytosol)
   Genes: mbry:B1812_01580

17. 3-Mercaptolactate:NAD+ oxidoreductase (rxn02228_c), EC 1.1.1.27
   3-Mercaptolactate + NAD <-> NADH + H+ + Mercaptopyruvate  (cytosol)
   Genes: spy:SPy_1151

Genes: fia:NA23_01565, spm:spyM18_0170, spy:SPy_0538, spm:spyM18_1372, frx:F7310_00590, spf:SpyM50462, mbry:B1812_01580, stg:MGAS15252_0398, ank:AnaeK_3948, stg:MGAS15252_1173, rch:RUM_11950, spm:spyM18_2224, sph:MGAS10270_Spy1961, spm:spyM18_2012, mpl:Mpal_1220, spf:SpyM50747, daa:AKL17_2636, spy:SPy_1151, mdv:C5Q96_00430, stg:MGAS15252_1245